A KEGG organism pathway
Organism: Vibrio breoganii (Prokaryotes > Bacteria > other Gammaproteobacteria > Vibrio) (part 2 of 8)
Projected from a reference pathway through KEGG orthologs, so not all of it need apply to this organism.

[Reaction sequence 6]
Step 6: New starting compound: 2-Oxobutanoate <=> (S)-2-Aceto-2-hydroxybutanoate. Pyruvate + 2-Oxobutanoate <=> (S)-2-Aceto-2-hydroxybutanoate + CO2 (R08648, EC 2.2.1.6). Catalysed by acetolactate synthase I/II/III large subunit: A6E01_00160, A6E01_01680; acetolactate synthase I/III small subunit: A6E01_01685; acetolactate synthase II small subunit: A6E01_00155.
Step 7: (S)-2-Aceto-2-hydroxybutanoate <=> (R)-3-Hydroxy-3-methyl-2-oxopentanoate (R05069, EC 1.1.1.86). Catalysed by ketol-acid reductoisomerase: A6E01_12715.
Step 8: (R)-3-Hydroxy-3-methyl-2-oxopentanoate => (R)-2,3-Dihydroxy-3-methylpentanoate. (R)-2,3-Dihydroxy-3-methylpentanoate + NADP+ <=> (R)-3-Hydroxy-3-methyl-2-oxopentanoate + NADPH + H+ (R05068, EC 1.1.1.86). Catalysed by ketol-acid reductoisomerase: A6E01_12715.
Step 9: (R)-2,3-Dihydroxy-3-methylpentanoate <=> (S)-3-Methyl-2-oxopentanoic acid. (R)-2,3-Dihydroxy-3-methylpentanoate <=> (S)-3-Methyl-2-oxopentanoic acid + H2O (R05070, EC 4.2.1.9). Catalysed by dihydroxy-acid dehydratase: A6E01_00145.
Step 10: (S)-3-Methyl-2-oxopentanoic acid <=> L-Isoleucine. L-Isoleucine + 2-Oxoglutarate <=> (S)-3-Methyl-2-oxopentanoic acid + L-Glutamate (R02199, EC 2.6.1.42). Catalysed by branched-chain amino acid aminotransferase: A6E01_00150.

[Reaction sequence 7]
Step 1: L-Glutamate <=> L-Glutamyl-tRNA(Glu). tRNA(Glu) + L-Glutamate + ATP <=> L-Glutamyl-tRNA(Glu) + Diphosphate + AMP (R05578, EC 6.1.1.17). Catalysed by glutamyl-tRNA synthetase: A6E01_03645.
Step 2: L-Glutamyl-tRNA(Glu) <=> (S)-4-Amino-5-oxopentanoate. L-Glutamyl-tRNA(Glu) + NADPH + H+ <=> (S)-4-Amino-5-oxopentanoate + tRNA(Glu) + NADP+ (R04109, EC 1.2.1.70). Catalysed by glutamyl-tRNA reductase: A6E01_03470.
Step 3: (S)-4-Amino-5-oxopentanoate <=> 5-Aminolevulinate. 5-Aminolevulinate <=> (S)-4-Amino-5-oxopentanoate (R02272, EC 5.4.3.8). Catalysed by glutamate-1-semialdehyde 2,1-aminomutase: A6E01_10425.
Step 4: 5-Aminolevulinate <=> Porphobilinogen. 2 5-Aminolevulinate <=> Porphobilinogen + 2 H2O (R00036, EC 4.2.1.24). Catalysed by porphobilinogen synthase: A6E01_00600.
Step 5: Porphobilinogen <=> Hydroxymethylbilane. 4 Porphobilinogen + H2O <=> Hydroxymethylbilane + 4 Ammonia (R00084, EC 2.5.1.61). Catalysed by hydroxymethylbilane synthase: A6E01_00330.
Step 6: Hydroxymethylbilane <=> Uroporphyrinogen III. Hydroxymethylbilane <=> Uroporphyrinogen III + H2O (R03165, EC 4.2.1.75). Catalysed by uroporphyrinogen-III synthase: A6E01_00325.
Step 7: Uroporphyrinogen III <=> Coproporphyrinogen III. Uroporphyrinogen III <=> Coproporphyrinogen III + 4 CO2 (R03197, EC 4.1.1.37). Catalysed by uroporphyrinogen decarboxylase: A6E01_12390.
Step 8: Coproporphyrinogen III <=> Protoporphyrinogen IX. Coproporphyrinogen III + Oxygen <=> Protoporphyrinogen IX + 2 CO2 + 2 H2O (R03220, EC 1.3.3.3). Catalysed by coproporphyrinogen III oxidase: A6E01_00255. Alternatively: Coproporphyrinogen III + 2 S-Adenosyl-L-methionine <=> Protoporphyrinogen IX + 2 CO2 + 2 L-Methionine + 2 5'-Deoxyadenosine (R06895, EC 1.3.98.3). Catalysed by oxygen-independent coproporphyrinogen III oxidase: A6E01_00645.
Step 9: Protoporphyrinogen IX <=> Protoporphyrin. Protoporphyrinogen IX + 3 Quinone <=> Protoporphyrin + 3 Hydroquinone (R09489, EC 1.3.5.3). Catalysed by menaquinone-dependent protoporphyrinogen oxidase: A6E01_12960.
Step 10: Protoporphyrin <=> Heme. Protoporphyrin + Fe2+ <=> Heme + 2 H+ (R00310, EC 4.98.1.1). Catalysed by protoporphyrin/coproporphyrin ferrochelatase: A6E01_09365.

[Reaction sequence 8]
Step 1: 5-Phospho-alpha-D-ribose 1-diphosphate <=> 1-(5-Phospho-D-ribosyl)-ATP. 1-(5-Phospho-D-ribosyl)-ATP + Diphosphate <=> ATP + 5-Phospho-alpha-D-ribose 1-diphosphate (R01071, EC 2.4.2.17). Catalysed by ATP phosphoribosyltransferase: A6E01_05270.
Step 2: 1-(5-Phospho-D-ribosyl)-ATP <=> Phosphoribosyl-AMP. 1-(5-Phospho-D-ribosyl)-ATP + H2O <=> Phosphoribosyl-AMP + Diphosphate (R04035, EC 3.6.1.31). Catalysed by phosphoribosyl-AMP cyclohydrolase / phosphoribosyl-ATP pyrophosphohydrolase: A6E01_05305.
Step 3: Phosphoribosyl-AMP <=> 5-(5-Phospho-D-ribosylaminoformimino)-1-(5-phosphoribosyl)-imidazole-4-carboxamide. Phosphoribosyl-AMP + H2O <=> 5-(5-Phospho-D-ribosylaminoformimino)-1-(5-phosphoribosyl)-imidazole-4-carboxamide (R04037, EC 3.5.4.19). Catalysed by phosphoribosyl-AMP cyclohydrolase / phosphoribosyl-ATP pyrophosphohydrolase: A6E01_05305.
Step 4: 5-(5-Phospho-D-ribosylaminoformimino)-1-(5-phosphoribosyl)-imidazole-4-carboxamide <=> N-(5'-Phospho-D-1'-ribulosylformimino)-5-amino-1-(5''-phospho-D-ribosyl)-4-imidazolecarboxamide (R04640, EC 5.3.1.16). Catalysed by phosphoribosylformimino-5-aminoimidazole carboxamide ribotide isomerase: A6E01_05295.
Step 5: N-(5'-Phospho-D-1'-ribulosylformimino)-5-amino-1-(5''-phospho-D-ribosyl)-4-imidazolecarboxamide <=> D-erythro-1-(Imidazol-4-yl)glycerol 3-phosphate. N-(5'-Phospho-D-1'-ribulosylformimino)-5-amino-1-(5''-phospho-D-ribosyl)-4-imidazolecarboxamide + L-Glutamine <=> D-erythro-1-(Imidazol-4-yl)glycerol 3-phosphate + 1-(5'-Phosphoribosyl)-5-amino-4-imidazolecarboxamide + L-Glutamate (R04558, EC 4.3.2.10). Catalysed by imidazole glycerol-phosphate synthase subunit HisF: A6E01_05300; imidazole glycerol-phosphate synthase subunit HisH: A6E01_05290.
Step 6: D-erythro-1-(Imidazol-4-yl)glycerol 3-phosphate <=> 3-(Imidazol-4-yl)-2-oxopropyl phosphate. D-erythro-1-(Imidazol-4-yl)glycerol 3-phosphate <=> 3-(Imidazol-4-yl)-2-oxopropyl phosphate + H2O (R03457, EC 4.2.1.19). Catalysed by imidazoleglycerol-phosphate dehydratase / histidinol-phosphatase: A6E01_05285.
Step 7: 3-(Imidazol-4-yl)-2-oxopropyl phosphate <=> L-Histidinol phosphate. L-Histidinol phosphate + 2-Oxoglutarate <=> 3-(Imidazol-4-yl)-2-oxopropyl phosphate + L-Glutamate (R03243, EC 2.6.1.9). Catalysed by histidinol-phosphate aminotransferase: A6E01_05280, A6E01_13505.
Step 8: L-Histidinol phosphate <=> L-Histidinol. L-Histidinol phosphate + H2O <=> L-Histidinol + Orthophosphate (R03013, EC 3.1.3.15). Catalysed by imidazoleglycerol-phosphate dehydratase / histidinol-phosphatase: A6E01_05285.
Step 9: L-Histidinol <=> L-Histidinal. L-Histidinol + NAD+ <=> L-Histidinal + NADH + H+ (R03012, EC 1.1.1.23). Catalysed by histidinol dehydrogenase: A6E01_05275.
Step 10: L-Histidinal <=> L-Histidine. L-Histidinal + H2O + NAD+ <=> L-Histidine + NADH + H+ (R01163, EC 1.1.1.23). Catalysed by histidinol dehydrogenase: A6E01_05275.

[Reaction sequence 9]
Step 1: L-Aspartate <=> 4-Phospho-L-aspartate. ATP + L-Aspartate <=> ADP + 4-Phospho-L-aspartate (R00480, EC 2.7.2.4). Catalysed by aspartate kinase: A6E01_10780, A6E01_11645; bifunctional aspartokinase / homoserine dehydrogenase 1: A6E01_02220; bifunctional aspartokinase / homoserine dehydrogenase 2: A6E01_01000.
Step 2: 4-Phospho-L-aspartate <=> L-Aspartate 4-semialdehyde. L-Aspartate 4-semialdehyde + Orthophosphate + NADP+ <=> 4-Phospho-L-aspartate + NADPH + H+ (R02291, EC 1.2.1.11). Catalysed by aspartate-semialdehyde dehydrogenase: A6E01_04045, A6E01_08495.
Step 3: L-Aspartate 4-semialdehyde <=> (2S,4S)-4-Hydroxy-2,3,4,5-tetrahydrodipicolinate. L-Aspartate 4-semialdehyde + Pyruvate <=> (2S,4S)-4-Hydroxy-2,3,4,5-tetrahydrodipicolinate + H2O (R10147, EC 4.3.3.7). Catalysed by 4-hydroxy-tetrahydrodipicolinate synthase: A6E01_09515.
Step 4: (2S,4S)-4-Hydroxy-2,3,4,5-tetrahydrodipicolinate <=> 2,3,4,5-Tetrahydrodipicolinate. 2,3,4,5-Tetrahydrodipicolinate + NAD+ + H2O <=> (2S,4S)-4-Hydroxy-2,3,4,5-tetrahydrodipicolinate + NADH + H+ (R04198, EC 1.17.1.8). Catalysed by 4-hydroxy-tetrahydrodipicolinate reductase: A6E01_02135. Alternatively: 2,3,4,5-Tetrahydrodipicolinate + NADP+ + H2O <=> (2S,4S)-4-Hydroxy-2,3,4,5-tetrahydrodipicolinate + NADPH + H+ (R04199, EC 1.17.1.8). Catalysed by 4-hydroxy-tetrahydrodipicolinate reductase: A6E01_02135.
Step 5: 2,3,4,5-Tetrahydrodipicolinate <=> N-Succinyl-2-L-amino-6-oxoheptanedioate. Succinyl-CoA + 2,3,4,5-Tetrahydrodipicolinate + H2O <=> CoA + N-Succinyl-2-L-amino-6-oxoheptanedioate (R04365, EC 2.3.1.117). Catalysed by 2,3,4,5-tetrahydropyridine-2,6-dicarboxylate N-succinyltransferase: A6E01_03015.
Step 6: N-Succinyl-2-L-amino-6-oxoheptanedioate <=> N-Succinyl-LL-2,6-diaminoheptanedioate. N-Succinyl-LL-2,6-diaminoheptanedioate + 2-Oxoglutarate <=> N-Succinyl-2-L-amino-6-oxoheptanedioate + L-Glutamate (R04475, EC 2.6.1.17). Catalysed by acetylornithine/N-succinyldiaminopimelate aminotransferase: A6E01_01130.
Step 7: N-Succinyl-LL-2,6-diaminoheptanedioate <=> LL-2,6-Diaminoheptanedioate. N-Succinyl-LL-2,6-diaminoheptanedioate + H2O <=> Succinate + LL-2,6-Diaminoheptanedioate (R02734, EC 3.5.1.18). Catalysed by succinyl-diaminopimelate desuccinylase: A6E01_09495.
Step 8: LL-2,6-Diaminoheptanedioate <=> meso-2,6-Diaminoheptanedioate (R02735, EC 5.1.1.7). Catalysed by diaminopimelate epimerase: A6E01_00350.
Step 9: meso-2,6-Diaminoheptanedioate <=> L-Lysine. meso-2,6-Diaminoheptanedioate <=> L-Lysine + CO2 (R00451, EC 4.1.1.20). Catalysed by diaminopimelate decarboxylase: A6E01_00345.

[Reaction sequence 10 (genes listed for only part of it)]
Step 1: L-Aspartate <=> 4-Phospho-L-aspartate. Reaction R00480 (A6E01_10780, A6E01_11645, A6E01_02220, A6E01_01000), as in step 1 of reaction sequence 9.
Step 2: 4-Phospho-L-aspartate <=> L-Aspartate 4-semialdehyde. Reaction R02291 (A6E01_04045, A6E01_08495), as in step 2 of reaction sequence 9.
Step 3: L-Aspartate 4-semialdehyde <=> L-Homoserine. L-Homoserine + NAD+ <=> L-Aspartate 4-semialdehyde + NADH + H+ (R01773, EC 1.1.1.3). Catalysed by bifunctional aspartokinase / homoserine dehydrogenase 1: A6E01_02220; bifunctional aspartokinase / homoserine dehydrogenase 2: A6E01_01000. Alternatively: L-Homoserine + NADP+ <=> L-Aspartate 4-semialdehyde + NADPH + H+ (R01775, EC 1.1.1.3). Catalysed by bifunctional aspartokinase / homoserine dehydrogenase 1: A6E01_02220; bifunctional aspartokinase / homoserine dehydrogenase 2: A6E01_01000.
Step 4: L-Homoserine <=> O-Succinyl-L-homoserine. Succinyl-CoA + L-Homoserine <=> CoA + O-Succinyl-L-homoserine (R01777, EC 2.3.1.46). Catalysed by homoserine O-succinyltransferase/O-acetyltransferase: A6E01_11660.
Step 5: O-Succinyl-L-homoserine <=> L-Cystathionine. O-Succinyl-L-homoserine + L-Cysteine <=> L-Cystathionine + Succinate (R03260, EC 2.5.1.48). Catalysed by cystathionine gamma-synthase: A6E01_00995.
Step 6: From the product of step 3: L-Homoserine <=> O-Phospho-L-homoserine. ATP + L-Homoserine <=> ADP + O-Phospho-L-homoserine (R01771, EC 2.7.1.39). Catalysed by homoserine kinase: A6E01_02225.
Step 7: O-Phospho-L-homoserine <=> L-Cystathionine. Reaction R13363. No gene is listed for this step.
Step 8: L-Cystathionine <=> L-Homocysteine. L-Cystathionine + H2O <=> L-Homocysteine + Ammonia + Pyruvate (R01286, EC 4.4.1.13). Catalysed by cysteine-S-conjugate beta-lyase: A6E01_05540.
Step 9: L-Homocysteine <=> L-Methionine. 5-Methyltetrahydrofolate + L-Homocysteine <=> Tetrahydrofolate + L-Methionine (R00946, EC 2.1.1.13). Catalysed by 5-methyltetrahydrofolate--homocysteine methyltransferase: A6E01_11650. Alternatively: 5-Methyltetrahydropteroyltri-L-glutamate + L-Homocysteine <=> Tetrahydropteroyltri-L-glutamate + L-Methionine (R04405, EC 2.1.1.14). Catalysed by 5-methyltetrahydropteroyltriglutamate--homocysteine methyltransferase: A6E01_04795.

[Reaction sequence 11]
Step 1: GTP <=> 2,5-Diamino-6-(5-phospho-D-ribosylamino)pyrimidin-4(3H)-one. GTP + 4 H2O <=> Formate + 2,5-Diamino-6-(5-phospho-D-ribosylamino)pyrimidin-4(3H)-one + 2 Orthophosphate (R00425, EC 3.5.4.25). Catalysed by GTP cyclohydrolase II: A6E01_07080; 3,4-dihydroxy 2-butanone 4-phosphate synthase / GTP cyclohydrolase II: A6E01_08955, A6E01_09885.
Step 2: 2,5-Diamino-6-(5-phospho-D-ribosylamino)pyrimidin-4(3H)-one <=> 5-Amino-6-(5'-phosphoribosylamino)uracil. 2,5-Diamino-6-(5-phospho-D-ribosylamino)pyrimidin-4(3H)-one + H2O <=> 5-Amino-6-(5'-phosphoribosylamino)uracil + Ammonia (R03459, EC 3.5.4.26). Catalysed by diaminohydroxyphosphoribosylaminopyrimidine deaminase / 5-amino-6-(5-phosphoribosylamino)uracil reductase: A6E01_09895.
Step 3: 5-Amino-6-(5'-phosphoribosylamino)uracil <=> 5-Amino-6-(5'-phospho-D-ribitylamino)uracil. 5-Amino-6-(5'-phospho-D-ribitylamino)uracil + NADP+ <=> 5-Amino-6-(5'-phosphoribosylamino)uracil + NADPH + H+ (R03458, EC 1.1.1.193). Catalysed by diaminohydroxyphosphoribosylaminopyrimidine deaminase / 5-amino-6-(5-phosphoribosylamino)uracil reductase: A6E01_09895.
Step 4: 5-Amino-6-(5'-phospho-D-ribitylamino)uracil <=> 5-Amino-6-(1-D-ribitylamino)uracil. 5-Amino-6-(5'-phospho-D-ribitylamino)uracil + H2O <=> 5-Amino-6-(1-D-ribitylamino)uracil + Orthophosphate (R07280, EC 3.1.3.104). Catalysed by FMN hydrolase / 5-amino-6-(5-phospho-D-ribitylamino)uracil phosphatase: A6E01_00365.
Step 5: New starting compound: D-Ribulose 5-phosphate <=> L-3,4-Dihydroxybutan-2-one 4-phosphate. D-Ribulose 5-phosphate <=> L-3,4-Dihydroxybutan-2-one 4-phosphate + Formate (R07281, EC 4.1.99.12). Catalysed by 3,4-dihydroxy 2-butanone 4-phosphate synthase / GTP cyclohydrolase II: A6E01_08955, A6E01_09885.
Step 6: 5-Amino-6-(1-D-ribitylamino)uracil + L-3,4-Dihydroxybutan-2-one 4-phosphate <=> 6,7-Dimethyl-8-(D-ribityl)lumazine. 5-Amino-6-(1-D-ribitylamino)uracil + L-3,4-Dihydroxybutan-2-one 4-phosphate <=> 6,7-Dimethyl-8-(D-ribityl)lumazine + 2 H2O + Orthophosphate (R04457, EC 2.5.1.78). Catalysed by 6,7-dimethyl-8-ribityllumazine synthase: A6E01_09880.
Step 7: 6,7-Dimethyl-8-(D-ribityl)lumazine <=> Riboflavin. 2 6,7-Dimethyl-8-(D-ribityl)lumazine <=> Riboflavin + 5-Amino-6-(1-D-ribitylamino)uracil (R00066, EC 2.5.1.9). Catalysed by riboflavin synthase: A6E01_06440, A6E01_09890.
Step 8: Riboflavin <=> FMN. ATP + Riboflavin <=> ADP + FMN (R00549, EC 2.7.1.26). Catalysed by riboflavin kinase / FMN adenylyltransferase: A6E01_02660.
Step 9: FMN <=> FAD. ATP + FMN <=> Diphosphate + FAD (R00161, EC 2.7.7.2). Catalysed by riboflavin kinase / FMN adenylyltransferase: A6E01_02660.

[Reaction sequence 12]
Step 1: Chorismate <=> Isochorismate (R01717, EC 5.4.4.2). Catalysed by menaquinone-specific isochorismate synthase: A6E01_03725.
Step 2: Isochorismate <=> 2-Succinyl-5-enolpyruvyl-6-hydroxy-3-cyclohexene-1-carboxylate. Isochorismate + 2-Oxoglutarate <=> 2-Succinyl-5-enolpyruvyl-6-hydroxy-3-cyclohexene-1-carboxylate + CO2 (R08165, EC 2.2.1.9). Catalysed by 2-succinyl-5-enolpyruvyl-6-hydroxy-3-cyclohexene-1-carboxylate synthase: A6E01_03730.
Step 3: 2-Succinyl-5-enolpyruvyl-6-hydroxy-3-cyclohexene-1-carboxylate <=> (1R,6R)-6-Hydroxy-2-succinylcyclohexa-2,4-diene-1-carboxylate. 2-Succinyl-5-enolpyruvyl-6-hydroxy-3-cyclohexene-1-carboxylate <=> (1R,6R)-6-Hydroxy-2-succinylcyclohexa-2,4-diene-1-carboxylate + Pyruvate (R08166, EC 4.2.99.20). Catalysed by 2-succinyl-6-hydroxy-2,4-cyclohexadiene-1-carboxylate synthase: A6E01_03735.
Step 4: (1R,6R)-6-Hydroxy-2-succinylcyclohexa-2,4-diene-1-carboxylate <=> 2-Succinylbenzoate. 2-Succinylbenzoate + H2O <=> (1R,6R)-6-Hydroxy-2-succinylcyclohexa-2,4-diene-1-carboxylate (R04031, EC 4.2.1.113). Catalysed by o-succinylbenzoate synthase: A6E01_03740.
Step 5: 2-Succinylbenzoate <=> 2-Succinylbenzoyl-CoA. ATP + 2-Succinylbenzoate + CoA <=> AMP + Diphosphate + 2-Succinylbenzoyl-CoA (R04030, EC 6.2.1.26). Catalysed by o-succinylbenzoate---CoA ligase: A6E01_03745.
Step 6: 2-Succinylbenzoyl-CoA <=> 1,4-Dihydroxy-2-naphthoyl-CoA. 2-Succinylbenzoyl-CoA <=> 1,4-Dihydroxy-2-naphthoyl-CoA + H2O (R07263, EC 4.1.3.36). Catalysed by naphthoate synthase: A6E01_04880.
Step 7: 1,4-Dihydroxy-2-naphthoyl-CoA <=> 1,4-Dihydroxy-2-naphthoate. 1,4-Dihydroxy-2-naphthoyl-CoA + H2O <=> 1,4-Dihydroxy-2-naphthoate + CoA (R07262, EC 3.1.2.28). Catalysed by 1,4-dihydroxy-2-naphthoyl-CoA hydrolase: A6E01_16420.
Step 8: 1,4-Dihydroxy-2-naphthoate + all-trans-Polyprenyl diphosphate <=> Demethylmenaquinol. all-trans-Polyprenyl diphosphate + 1,4-Dihydroxy-2-naphthoate <=> Demethylmenaquinol + Diphosphate + CO2 (R10757, EC 2.5.1.74). Catalysed by 1,4-dihydroxy-2-naphthoate polyprenyltransferase: A6E01_11975.
Step 9: Demethylmenaquinol <=> Menaquinol. Demethylmenaquinol + S-Adenosyl-L-methionine <=> Menaquinol + S-Adenosyl-L-homocysteine (R09736, EC 2.1.1.163). Catalysed by demethylmenaquinone methyltransferase / 2-methoxy-6-polyprenyl-1,4-benzoquinol methylase: A6E01_00565.

[Reaction sequence 13]
Step 1: Chorismate <=> 4-Hydroxybenzoate. 4-Hydroxybenzoate + Pyruvate <=> Chorismate (R01302, EC 4.1.3.40). Catalysed by chorismate lyase: A6E01_12615.
Step 2: 4-Hydroxybenzoate + all-trans-Polyprenyl diphosphate <=> 4-Hydroxy-3-polyprenylbenzoate. all-trans-Polyprenyl diphosphate + 4-Hydroxybenzoate <=> 4-Hydroxy-3-polyprenylbenzoate + Diphosphate (R05000, EC 2.5.1.39). Catalysed by 4-hydroxybenzoate polyprenyltransferase: A6E01_12610.
Step 3: 4-Hydroxy-3-polyprenylbenzoate <=> 2-Polyprenylphenol. 2-Polyprenylphenol + CO2 <=> 4-Hydroxy-3-polyprenylbenzoate (R04985, EC 4.1.1.98). Catalysed by 4-hydroxy-3-polyprenylbenzoate decarboxylase: A6E01_12790; flavin prenyltransferase: A6E01_01485.
Step 4: 2-Polyprenylphenol <=> 2-Polyprenyl-6-hydroxyphenol. 2-Polyprenylphenol + NADPH + H+ + Oxygen <=> 2-Polyprenyl-6-hydroxyphenol + NADP+ + H2O (R08768, EC 1.14.13.240). Catalysed by 2-polyprenylphenol 6-hydroxylase: A6E01_10960.
Step 5: 2-Polyprenyl-6-hydroxyphenol <=> 2-Polyprenyl-6-methoxyphenol. 2-Polyprenyl-6-hydroxyphenol + S-Adenosyl-L-methionine <=> 2-Polyprenyl-6-methoxyphenol + S-Adenosyl-L-homocysteine (R08769, EC 2.1.1.222). Catalysed by 2-polyprenyl-6-hydroxyphenyl methylase / 3-demethylubiquinone-9 3-methyltransferase: A6E01_07090.
Step 6: 2-Polyprenyl-6-methoxyphenol <=> 2-Methoxy-6-all-trans-polyprenyl-1,4-benzoquinol. 2-Polyprenyl-6-methoxyphenol + Oxygen <=> 2-Methoxy-6-all-trans-polyprenyl-1,4-benzoquinol + H2O (R12658, EC 1.14.13.-). Catalysed by 2-octaprenyl-6-methoxyphenol hydroxylase: A6E01_10965.
Step 7: 2-Methoxy-6-all-trans-polyprenyl-1,4-benzoquinol <=> 5-Methoxy-2-methyl-3-(all-trans-polyprenyl)benzene-1,4-diol. S-Adenosyl-L-methionine + 2-Methoxy-6-all-trans-polyprenyl-1,4-benzoquinol <=> S-Adenosyl-L-homocysteine + 5-Methoxy-2-methyl-3-(all-trans-polyprenyl)benzene-1,4-diol (R09737, EC 2.1.1.201). Catalysed by demethylmenaquinone methyltransferase / 2-methoxy-6-polyprenyl-1,4-benzoquinol methylase: A6E01_00565.
Step 8: 5-Methoxy-2-methyl-3-(all-trans-polyprenyl)benzene-1,4-diol <=> 3-Demethylubiquinol. 5-Methoxy-2-methyl-3-(all-trans-polyprenyl)benzene-1,4-diol + Reduced acceptor + Oxygen <=> 3-Demethylubiquinol + Acceptor + H2O (R12067, EC 1.14.99.60). Catalysed by 3-demethoxyubiquinol 3-hydroxylase: ubiF (A6E01_03365).
Step 9: 3-Demethylubiquinol <=> Ubiquinol. S-Adenosyl-L-methionine + 3-Demethylubiquinol <=> S-Adenosyl-L-homocysteine + Ubiquinol (R12657, EC 2.1.1.64). Catalysed by 2-polyprenyl-6-hydroxyphenyl methylase / 3-demethylubiquinone-9 3-methyltransferase: A6E01_07090.

[Reaction sequence 14 (genes listed for only part of it)]
Step 1: Sulfur-carrier protein <=> Adenylyl-[sulfur-carrier protein]. Sulfur-carrier protein + ATP <=> Adenylyl-[sulfur-carrier protein] + Diphosphate (R07459, EC 2.7.7.73). Catalysed by sulfur carrier protein ThiS adenylyltransferase: A6E01_12910.
Step 2: Adenylyl-[sulfur-carrier protein] <=> Thiocarboxy-[sulfur-carrier protein]. [Enzyme]-S-sulfanylcysteine + Adenylyl-[sulfur-carrier protein] + Reduced acceptor <=> AMP + Thiocarboxy-[sulfur-carrier protein] + [Enzyme]-cysteine + Acceptor (R07461, EC 2.8.1.4). Catalysed by tRNA uracil 4-sulfurtransferase: A6E01_09845.
Step 3: New starting compound: L-Tyrosine <=> Iminoglycine. L-Tyrosine + S-Adenosyl-L-methionine + Reduced acceptor <=> Iminoglycine + 4-Cresol + 5'-Deoxyadenosine + L-Methionine + Acceptor (R10246, EC 4.1.99.19). Catalysed by 2-iminoacetate synthase: A6E01_12895.
Step 4: 1-Deoxy-D-xylulose 5-phosphate + Iminoglycine + Thiocarboxy-[sulfur-carrier protein] <=> 2-[(2R,5Z)-2-Carboxy-4-methylthiazol-5(2H)-ylidene]ethyl phosphate. 1-Deoxy-D-xylulose 5-phosphate + Iminoglycine + Thiocarboxy-[sulfur-carrier protein] <=> 2-[(2R,5Z)-2-Carboxy-4-methylthiazol-5(2H)-ylidene]ethyl phosphate + Sulfur-carrier protein + 2 H2O (R10247, EC 2.8.1.10). Catalysed by thiazole synthase: A6E01_12900.
Step 5: 2-[(2R,5Z)-2-Carboxy-4-methylthiazol-5(2H)-ylidene]ethyl phosphate <=> 2-(2-Carboxy-4-methylthiazol-5-yl)ethyl phosphate. Reaction R09977. No gene is listed for this step.
Step 6: New starting compound: Aminoimidazole ribotide <=> 4-Amino-2-methyl-5-(phosphooxymethyl)pyrimidine. Aminoimidazole ribotide + S-Adenosyl-L-methionine <=> 4-Amino-2-methyl-5-(phosphooxymethyl)pyrimidine + 5'-Deoxyadenosine + L-Methionine + Formate + CO (R03472, EC 4.1.99.17). Catalysed by phosphomethylpyrimidine synthase: A6E01_14795.
Step 7: 4-Amino-2-methyl-5-(phosphooxymethyl)pyrimidine <=> 4-Amino-5-hydroxymethyl-2-methylpyrimidine diphosphate. ATP + 4-Amino-2-methyl-5-(phosphooxymethyl)pyrimidine <=> ADP + 4-Amino-5-hydroxymethyl-2-methylpyrimidine diphosphate (R04509, EC 2.7.4.7). Catalysed by hydroxymethylpyrimidine/phosphomethylpyrimidine kinase: A6E01_15320.
Step 8: 4-Amino-5-hydroxymethyl-2-methylpyrimidine diphosphate + 2-(2-Carboxy-4-methylthiazol-5-yl)ethyl phosphate <=> Thiamin monophosphate. 4-Amino-5-hydroxymethyl-2-methylpyrimidine diphosphate + 2-(2-Carboxy-4-methylthiazol-5-yl)ethyl phosphate <=> Thiamin monophosphate + Diphosphate + CO2 (R10712, EC 2.5.1.3). Catalysed by thiamine-phosphate pyrophosphorylase: A6E01_12915, A6E01_15355.
Step 9: Thiamin monophosphate <=> Thiamin diphosphate. ATP + Thiamin monophosphate <=> ADP + Thiamin diphosphate (R00617, EC 2.7.4.16). Catalysed by thiamine-monophosphate kinase: A6E01_09870.

[Reaction sequence 15]
Step 1: ADP <=> dADP. dADP + Thioredoxin disulfide + H2O <=> Thioredoxin + ADP (R02017, EC 1.17.4.1). Catalysed by ribonucleoside-diphosphate reductase alpha chain: A6E01_07095; ribonucleoside-diphosphate reductase beta chain: A6E01_07100.
Step 2: dADP <=> dATP. ATP + dADP <=> ADP + dATP (R01137, EC 2.7.4.6). Catalysed by nucleoside-diphosphate kinase: A6E01_10290, A6E01_19570.
Step 3: New starting compound: GDP <=> dGDP. dGDP + Thioredoxin disulfide + H2O <=> GDP + Thioredoxin (R02019, EC 1.17.4.1). Catalysed by ribonucleoside-diphosphate reductase alpha chain: A6E01_07095; ribonucleoside-diphosphate reductase beta chain: A6E01_07100.
Step 4: dGDP <=> dGTP. ATP + dGDP <=> ADP + dGTP (R01857, EC 2.7.4.6). Catalysed by nucleoside-diphosphate kinase: A6E01_10290, A6E01_19570.
Step 5: New starting compound: CDP <=> dCDP. dCDP + Thioredoxin disulfide + H2O <=> Thioredoxin + CDP (R02024, EC 1.17.4.1). Catalysed by ribonucleoside-diphosphate reductase alpha chain: A6E01_07095; ribonucleoside-diphosphate reductase beta chain: A6E01_07100.
Step 6: dCDP <=> dCTP. ATP + dCDP <=> ADP + dCTP (R02326, EC 2.7.4.6). Catalysed by nucleoside-diphosphate kinase: A6E01_10290, A6E01_19570.
Step 7: New starting compound: UDP <=> dUDP. dUDP + Thioredoxin disulfide + H2O <=> Thioredoxin + UDP (R02018, EC 1.17.4.1). Catalysed by ribonucleoside-diphosphate reductase alpha chain: A6E01_07095; ribonucleoside-diphosphate reductase beta chain: A6E01_07100.
Step 8: dUDP <=> dUTP. ATP + dUDP <=> ADP + dUTP (R02331, EC 2.7.4.6). Catalysed by nucleoside-diphosphate kinase: A6E01_10290, A6E01_19570.

[Reaction sequence 16 (genes listed for only part of it)]
Step 1: UDP-N-acetyl-alpha-D-glucosamine <=> UDP-3-O-(3-hydroxytetradecanoyl)-N-acetylglucosamine. (3R)-3-Hydroxytetradecanoyl-[acyl-carrier protein] + UDP-N-acetyl-alpha-D-glucosamine <=> Acyl-carrier protein + UDP-3-O-(3-hydroxytetradecanoyl)-N-acetylglucosamine (R04567, EC 2.3.1.129). Catalysed by UDP-N-acetylglucosamine acyltransferase: A6E01_09665.
Step 2: UDP-3-O-(3-hydroxytetradecanoyl)-N-acetylglucosamine <=> UDP-3-O-(3-hydroxytetradecanoyl)-D-glucosamine. UDP-3-O-(3-hydroxytetradecanoyl)-N-acetylglucosamine + H2O <=> UDP-3-O-(3-hydroxytetradecanoyl)-D-glucosamine + Acetate (R04587, EC 3.5.1.108). Catalysed by UDP-3-O-[3-hydroxymyristoyl] N-acetylglucosamine deacetylase: A6E01_02115.
Step 3: UDP-3-O-(3-hydroxytetradecanoyl)-D-glucosamine <=> UDP-2,3-bis(3-hydroxytetradecanoyl)glucosamine. UDP-3-O-(3-hydroxytetradecanoyl)-D-glucosamine + (3R)-3-Hydroxytetradecanoyl-[acyl-carrier protein] <=> UDP-2,3-bis(3-hydroxytetradecanoyl)glucosamine + Acyl-carrier protein (R04550, EC 2.3.1.191). Catalysed by UDP-3-O-[3-hydroxymyristoyl] glucosamine N-acyltransferase: A6E01_09675.
Step 4: UDP-2,3-bis(3-hydroxytetradecanoyl)glucosamine <=> Lipid X. UDP-2,3-bis(3-hydroxytetradecanoyl)glucosamine + H2O <=> UMP + Lipid X (R04549, EC 3.6.1.54). Catalysed by UDP-2,3-diacylglucosamine hydrolase: A6E01_05320.
Step 5: UDP-2,3-bis(3-hydroxytetradecanoyl)glucosamine + Lipid X <=> Lipid A disaccharide. UDP-2,3-bis(3-hydroxytetradecanoyl)glucosamine + Lipid X <=> UDP + Lipid A disaccharide (R04606, EC 2.4.1.182). Catalysed by lipid-A-disaccharide synthase: A6E01_09660.
Step 6: Lipid A disaccharide <=> 2,3,2'3'-Tetrakis(3-hydroxytetradecanoyl)-D-glucosaminyl-1,6-beta-D-glucosamine 1,4'-bisphosphate. ATP + Lipid A disaccharide <=> ADP + 2,3,2'3'-Tetrakis(3-hydroxytetradecanoyl)-D-glucosaminyl-1,6-beta-D-glucosamine 1,4'-bisphosphate (R04657, EC 2.7.1.130). Catalysed by tetraacyldisaccharide 4'-kinase: A6E01_05030.
Step 7: 2,3,2'3'-Tetrakis(3-hydroxytetradecanoyl)-D-glucosaminyl-1,6-beta-D-glucosamine 1,4'-bisphosphate <=> 3-Deoxy-D-manno-octulosonyl-lipid IV(A). 2,3,2'3'-Tetrakis(3-hydroxytetradecanoyl)-D-glucosaminyl-1,6-beta-D-glucosamine 1,4'-bisphosphate + CMP-3-deoxy-D-manno-octulosonate <=> 3-Deoxy-D-manno-octulosonyl-lipid IV(A) + CMP (R04658, EC 2.4.99.12). Catalysed by 3-deoxy-D-manno-octulosonic-acid transferase: A6E01_00865.
Step 8: 3-Deoxy-D-manno-octulosonyl-lipid IV(A) <=> KDO2-lipid IVA. 3-Deoxy-D-manno-octulosonyl-lipid IV(A) + CMP-3-deoxy-D-manno-octulosonate <=> KDO2-lipid IVA + CMP (R05074, EC 2.4.99.13). Catalysed by 3-deoxy-D-manno-octulosonic-acid transferase: A6E01_00865.
Step 9: KDO2-lipid IVA <=> Lauroyl-KDO2-lipid IV(A). Reaction R05146. No gene is listed for this step.
Step 10: Lauroyl-KDO2-lipid IV(A) <=> KDO2-lipid A. Reaction R05075. No gene is listed for this step.

[Reaction sequence 17]
Step 1: Oxaloacetate <=> Phosphoenolpyruvate. ATP + Oxaloacetate <=> ADP + Phosphoenolpyruvate + CO2 (R00341, EC 4.1.1.49). Catalysed by phosphoenolpyruvate carboxykinase (ATP): A6E01_00690.
Step 2: Phosphoenolpyruvate <=> 2-Phospho-D-glycerate. 2-Phospho-D-glycerate <=> Phosphoenolpyruvate + H2O (R00658, EC 4.2.1.11). Catalysed by enolase 1/2/3: A6E01_10850.
Step 3: 2-Phospho-D-glycerate <=> 3-Phospho-D-glycerate (R01518, EC 5.4.2.12). Catalysed by 2,3-bisphosphoglycerate-independent phosphoglycerate mutase: A6E01_12090.
Step 4: 3-Phospho-D-glycerate <=> 3-Phospho-D-glyceroyl phosphate. ATP + 3-Phospho-D-glycerate <=> ADP + 3-Phospho-D-glyceroyl phosphate (R01512, EC 2.7.2.3). Catalysed by phosphoglycerate kinase: A6E01_11015.
Step 5: 3-Phospho-D-glyceroyl phosphate <=> D-Glyceraldehyde 3-phosphate. D-Glyceraldehyde 3-phosphate + Orthophosphate + NAD+ <=> 3-Phospho-D-glyceroyl phosphate + NADH + H+ (R01061, EC 1.2.1.12). Catalysed by glyceraldehyde 3-phosphate dehydrogenase (phosphorylating): A6E01_08390.
Step 6: D-Glyceraldehyde 3-phosphate <=> Glycerone phosphate (R01015, EC 5.3.1.1). Catalysed by triosephosphate isomerase (TIM): A6E01_12120.
Step 7: Glycerone phosphate + D-Glyceraldehyde 3-phosphate <=> D-Fructose 1,6-bisphosphate. D-Fructose 1,6-bisphosphate <=> Glycerone phosphate + D-Glyceraldehyde 3-phosphate (R01068, EC 4.1.2.13). Catalysed by fructose-bisphosphate aldolase, class II: A6E01_11010.
Step 8: D-Fructose 1,6-bisphosphate <=> D-Fructose 6-phosphate. D-Fructose 1,6-bisphosphate + H2O <=> D-Fructose 6-phosphate + Orthophosphate (R00762, EC 3.1.3.11). Catalysed by fructose-1,6-bisphosphatase II: A6E01_09010, A6E01_12105; fructose-1,6-bisphosphatase I: A6E01_01475.

[Reaction sequence 18]
Step 1: Chorismate <=> 4-Hydroxybenzoate. Reaction R01302 (A6E01_12615), as in step 1 of reaction sequence 13.
Step 2: 4-Hydroxybenzoate + all-trans-Polyprenyl diphosphate <=> 4-Hydroxy-3-polyprenylbenzoate. Reaction R05000 (A6E01_12610), as in step 2 of reaction sequence 13.
Step 3: 4-Hydroxy-3-polyprenylbenzoate <=> 2-Polyprenylphenol. Reaction R04985 (A6E01_12790, A6E01_01485), as in step 3 of reaction sequence 13.
Step 4: 2-Polyprenylphenol <=> 2-Polyprenyl-6-hydroxyphenol. 2-Polyprenylphenol + Prephenate + Acceptor <=> 2-Polyprenyl-6-hydroxyphenol + Phenylpyruvate + CO2 + Reduced acceptor (R13439, EC 1.97.1.15). Catalysed by 2-(all-trans-polyprenyl)phenol 6-hydroxylase (prephenate) UbiU: A6E01_02750; 2-(all-trans-polyprenyl)phenol 6-hydroxylase (prephenate) UbiV: A6E01_02745.
Step 5: 2-Polyprenyl-6-hydroxyphenol <=> 2-Polyprenyl-6-methoxyphenol. Reaction R08769 (A6E01_07090), as in step 5 of reaction sequence 13.
Step 6: 2-Polyprenyl-6-methoxyphenol <=> 2-Methoxy-6-all-trans-polyprenyl-1,4-benzoquinol. 2-Polyprenyl-6-methoxyphenol + Prephenate + Acceptor <=> 2-Methoxy-6-all-trans-polyprenyl-1,4-benzoquinol + Phenylpyruvate + CO2 + Reduced acceptor (R13440, EC 1.97.1.15). Catalysed by 2-(all-trans-polyprenyl)phenol 6-hydroxylase (prephenate) UbiU: A6E01_02750; 2-(all-trans-polyprenyl)phenol 6-hydroxylase (prephenate) UbiV: A6E01_02745.

The pathway described above: Metabolic pathways - Vibrio breoganii
KEGG pathway vbr01100
